A KEGG organism pathway
Organism: Brevundimonas nasdae (Prokaryotes > Bacteria > Alphaproteobacteria > Brevundimonas) (part 1 of 2)
Genes are placed on KEGG's reference pathway by orthology. The organism may not use every step.

[Reaction sequence 1]
(1) Pyruvate <=> (S)-2-Acetolactate. (S)-2-Acetolactate + CO2 <=> 2 Pyruvate (R00226, EC 2.2.1.6). Catalysed by acetolactate synthase I/II/III large subunit: ilvG (KWG56_10290); acetolactate synthase II small subunit: KWG56_10285.
(2) (S)-2-Acetolactate <=> 3-Hydroxy-3-methyl-2-oxobutanoic acid (R05071, EC 1.1.1.86). Catalysed by ketol-acid reductoisomerase: ilvC (KWG56_05950), ilvC (KWG56_10295).
(3) 3-Hydroxy-3-methyl-2-oxobutanoic acid <=> (R)-2,3-Dihydroxy-3-methylbutanoate. (R)-2,3-Dihydroxy-3-methylbutanoate + NADP+ <=> 3-Hydroxy-3-methyl-2-oxobutanoic acid + NADPH + H+ (R04440, EC 1.1.1.86). Catalysed by ketol-acid reductoisomerase: ilvC.
Alternative to steps 2-3: (S)-2-Acetolactate => (R)-2,3-Dihydroxy-3-methylbutanoate. (R)-2,3-Dihydroxy-3-methylbutanoate + NADP+ <=> (S)-2-Acetolactate + NADPH + H+ (R04439, EC 1.1.1.86). Catalysed by ketol-acid reductoisomerase: ilvC.
(4) (R)-2,3-Dihydroxy-3-methylbutanoate <=> 3-Methyl-2-oxobutanoic acid. (R)-2,3-Dihydroxy-3-methylbutanoate <=> 3-Methyl-2-oxobutanoic acid + H2O (R04441, EC 4.2.1.9). Catalysed by dihydroxy-acid dehydratase: KWG56_10300.
(5) 3-Methyl-2-oxobutanoic acid <=> L-Valine. L-Valine + 2-Oxoglutarate <=> 3-Methyl-2-oxobutanoic acid + L-Glutamate (R01214, EC 2.6.1.42). Catalysed by branched-chain amino acid aminotransferase: KWG56_01070, KWG56_10280.
(6) New starting compound: 2-Oxobutanoate <=> (S)-2-Aceto-2-hydroxybutanoate. Pyruvate + 2-Oxobutanoate <=> (S)-2-Aceto-2-hydroxybutanoate + CO2 (R08648, EC 2.2.1.6). Catalysed by acetolactate synthase I/II/III large subunit: ilvG; acetolactate synthase II small subunit: KWG56_10285.
(7) (S)-2-Aceto-2-hydroxybutanoate <=> (R)-3-Hydroxy-3-methyl-2-oxopentanoate (R05069, EC 1.1.1.86). Catalysed by ketol-acid reductoisomerase: ilvC.
(8) (R)-3-Hydroxy-3-methyl-2-oxopentanoate <=> (R)-2,3-Dihydroxy-3-methylpentanoate. (R)-2,3-Dihydroxy-3-methylpentanoate + NADP+ <=> (R)-3-Hydroxy-3-methyl-2-oxopentanoate + NADPH + H+ (R05068, EC 1.1.1.86). Catalysed by ketol-acid reductoisomerase: ilvC.
(9) (R)-2,3-Dihydroxy-3-methylpentanoate <=> (S)-3-Methyl-2-oxopentanoic acid. (R)-2,3-Dihydroxy-3-methylpentanoate <=> (S)-3-Methyl-2-oxopentanoic acid + H2O (R05070, EC 4.2.1.9). Catalysed by dihydroxy-acid dehydratase: KWG56_10300.
(10) (S)-3-Methyl-2-oxopentanoic acid <=> L-Isoleucine. L-Isoleucine + 2-Oxoglutarate <=> (S)-3-Methyl-2-oxopentanoic acid + L-Glutamate (R02199, EC 2.6.1.42). Catalysed by branched-chain amino acid aminotransferase: KWG56_01070, KWG56_10280.

[Reaction sequence 2]
(1) 5-Phospho-alpha-D-ribose 1-diphosphate <=> 1-(5-Phospho-D-ribosyl)-ATP. 1-(5-Phospho-D-ribosyl)-ATP + Diphosphate <=> ATP + 5-Phospho-alpha-D-ribose 1-diphosphate (R01071, EC 2.4.2.17). Catalysed by ATP phosphoribosyltransferase: hisG (KWG56_18160).
(2) 1-(5-Phospho-D-ribosyl)-ATP <=> Phosphoribosyl-AMP. 1-(5-Phospho-D-ribosyl)-ATP + H2O <=> Phosphoribosyl-AMP + Diphosphate (R04035, EC 3.6.1.31). Catalysed by phosphoribosyl-AMP cyclohydrolase / phosphoribosyl-ATP pyrophosphohydrolase: KWG56_18130.
(3) Phosphoribosyl-AMP <=> 5-(5-Phospho-D-ribosylaminoformimino)-1-(5-phosphoribosyl)-imidazole-4-carboxamide. Phosphoribosyl-AMP + H2O <=> 5-(5-Phospho-D-ribosylaminoformimino)-1-(5-phosphoribosyl)-imidazole-4-carboxamide (R04037, EC 3.5.4.19). Catalysed by phosphoribosyl-AMP cyclohydrolase / phosphoribosyl-ATP pyrophosphohydrolase: KWG56_18130.
(4) 5-(5-Phospho-D-ribosylaminoformimino)-1-(5-phosphoribosyl)-imidazole-4-carboxamide <=> N-(5'-Phospho-D-1'-ribulosylformimino)-5-amino-1-(5''-phospho-D-ribosyl)-4-imidazolecarboxamide (R04640, EC 5.3.1.16). Catalysed by phosphoribosylformimino-5-aminoimidazole carboxamide ribotide isomerase: hisA (KWG56_18140).
(5) N-(5'-Phospho-D-1'-ribulosylformimino)-5-amino-1-(5''-phospho-D-ribosyl)-4-imidazolecarboxamide <=> D-erythro-1-(Imidazol-4-yl)glycerol 3-phosphate. N-(5'-Phospho-D-1'-ribulosylformimino)-5-amino-1-(5''-phospho-D-ribosyl)-4-imidazolecarboxamide + L-Glutamine <=> D-erythro-1-(Imidazol-4-yl)glycerol 3-phosphate + 1-(5'-Phosphoribosyl)-5-amino-4-imidazolecarboxamide + L-Glutamate (R04558, EC 4.3.2.10). Catalysed by imidazole glycerol-phosphate synthase subunit HisF: hisF (KWG56_18135); imidazole glycerol-phosphate synthase subunit HisH: hisH (KWG56_18145).
(6) D-erythro-1-(Imidazol-4-yl)glycerol 3-phosphate <=> 3-(Imidazol-4-yl)-2-oxopropyl phosphate. D-erythro-1-(Imidazol-4-yl)glycerol 3-phosphate <=> 3-(Imidazol-4-yl)-2-oxopropyl phosphate + H2O (R03457, EC 4.2.1.19). Catalysed by imidazoleglycerol-phosphate dehydratase / histidinol-phosphatase: hisB (KWG56_18150).
(7) 3-(Imidazol-4-yl)-2-oxopropyl phosphate <=> L-Histidinol phosphate. L-Histidinol phosphate + 2-Oxoglutarate <=> 3-(Imidazol-4-yl)-2-oxopropyl phosphate + L-Glutamate (R03243, EC 2.6.1.9). Catalysed by histidinol-phosphate aminotransferase: hisC (KWG56_13220).
(8) L-Histidinol phosphate <=> L-Histidinol. L-Histidinol phosphate + H2O <=> L-Histidinol + Orthophosphate (R03013, EC 3.1.3.15). Catalysed by imidazoleglycerol-phosphate dehydratase / histidinol-phosphatase: hisB; histidinol-phosphatase: hisN (KWG56_16580).
(9) L-Histidinol <=> L-Histidinal. L-Histidinol + NAD+ <=> L-Histidinal + NADH + H+ (R03012, EC 1.1.1.23). Catalysed by histidinol dehydrogenase: hisD (KWG56_18155).
(10) L-Histidinal <=> L-Histidine. L-Histidinal + H2O + NAD+ <=> L-Histidine + NADH + H+ (R01163, EC 1.1.1.23). Catalysed by histidinol dehydrogenase: hisD.

[Reaction sequence 3]
(1) D-Glyceraldehyde 3-phosphate + Pyruvate <=> 1-Deoxy-D-xylulose 5-phosphate. Pyruvate + D-Glyceraldehyde 3-phosphate <=> 1-Deoxy-D-xylulose 5-phosphate + CO2 (R05636, EC 2.2.1.7). Catalysed by 1-deoxy-D-xylulose-5-phosphate synthase: dxs (KWG56_01810).
(2) 1-Deoxy-D-xylulose 5-phosphate <=> 2-C-Methyl-D-erythritol 4-phosphate. 2-C-Methyl-D-erythritol 4-phosphate + NADP+ <=> 1-Deoxy-D-xylulose 5-phosphate + NADPH + H+ (R05688, EC 1.1.1.267). Catalysed by 1-deoxy-D-xylulose-5-phosphate reductoisomerase: dxr (KWG56_04765).
(3) 2-C-Methyl-D-erythritol 4-phosphate <=> 4-(Cytidine 5'-diphospho)-2-C-methyl-D-erythritol. 2-C-Methyl-D-erythritol 4-phosphate + CTP <=> 4-(Cytidine 5'-diphospho)-2-C-methyl-D-erythritol + Diphosphate (R05633, EC 2.7.7.60). Catalysed by 2-C-methyl-D-erythritol 4-phosphate cytidylyltransferase / 2-C-methyl-D-erythritol 2,4-cyclodiphosphate synthase: KWG56_06220.
(4) 4-(Cytidine 5'-diphospho)-2-C-methyl-D-erythritol <=> 2-Phospho-4-(cytidine 5'-diphospho)-2-C-methyl-D-erythritol. 4-(Cytidine 5'-diphospho)-2-C-methyl-D-erythritol + ATP <=> 2-Phospho-4-(cytidine 5'-diphospho)-2-C-methyl-D-erythritol + ADP (R05634, EC 2.7.1.148). Catalysed by 4-diphosphocytidyl-2-C-methyl-D-erythritol kinase: KWG56_00460.
(5) 2-Phospho-4-(cytidine 5'-diphospho)-2-C-methyl-D-erythritol <=> 2-C-Methyl-D-erythritol 2,4-cyclodiphosphate. 2-Phospho-4-(cytidine 5'-diphospho)-2-C-methyl-D-erythritol <=> 2-C-Methyl-D-erythritol 2,4-cyclodiphosphate + CMP (R05637, EC 4.6.1.12). Catalysed by 2-C-methyl-D-erythritol 4-phosphate cytidylyltransferase / 2-C-methyl-D-erythritol 2,4-cyclodiphosphate synthase: KWG56_06220.
(6) 2-C-Methyl-D-erythritol 2,4-cyclodiphosphate <=> 1-Hydroxy-2-methyl-2-butenyl 4-diphosphate. 2-C-Methyl-D-erythritol 2,4-cyclodiphosphate + 2 Reduced ferredoxin <=> 1-Hydroxy-2-methyl-2-butenyl 4-diphosphate + H2O + 2 Oxidized ferredoxin (R08689, EC 1.17.7.1). Catalysed by (E)-4-hydroxy-3-methylbut-2-enyl-diphosphate synthase: ispG (KWG56_16845). Alternatively: 1-Hydroxy-2-methyl-2-butenyl 4-diphosphate + H2O + Oxidized flavodoxin <=> 2-C-Methyl-D-erythritol 2,4-cyclodiphosphate + Reduced flavodoxin (R10859, EC 1.17.7.3). Catalysed by (E)-4-hydroxy-3-methylbut-2-enyl-diphosphate synthase: ispG.
(7) 1-Hydroxy-2-methyl-2-butenyl 4-diphosphate <=> Isopentenyl diphosphate. 1-Hydroxy-2-methyl-2-butenyl 4-diphosphate + 2 Reduced ferredoxin + 2 H+ <=> Isopentenyl diphosphate + 2 Oxidized ferredoxin + H2O (R05884, EC 1.17.7.4). Catalysed by 4-hydroxy-3-methylbut-2-en-1-yl diphosphate reductase: ispH (KWG56_09775).
(8) Isopentenyl diphosphate <=> Dimethylallyl diphosphate (R01123, EC 5.3.3.2). Catalysed by isopentenyl-diphosphate Delta-isomerase: fni (KWG56_04070).

[Reaction sequence 4]
(1) Phosphoenolpyruvate + D-Erythrose 4-phosphate <=> 2-Dehydro-3-deoxy-D-arabino-heptonate 7-phosphate. Phosphoenolpyruvate + D-Erythrose 4-phosphate + H2O <=> 2-Dehydro-3-deoxy-D-arabino-heptonate 7-phosphate + Orthophosphate (R01826, EC 2.5.1.54). Catalysed by 3-deoxy-7-phosphoheptulonate synthase: KWG56_06485.
(2) 2-Dehydro-3-deoxy-D-arabino-heptonate 7-phosphate <=> 3-Dehydroquinate. 2-Dehydro-3-deoxy-D-arabino-heptonate 7-phosphate <=> 3-Dehydroquinate + Orthophosphate (R03083, EC 4.2.3.4). Catalysed by 3-dehydroquinate synthase: aroB (KWG56_03680).
(3) 3-Dehydroquinate <=> 3-Dehydroshikimate. 3-Dehydroquinate <=> 3-Dehydroshikimate + H2O (R03084, EC 4.2.1.10). Catalysed by 3-dehydroquinate dehydratase II: aroQ (KWG56_03580).
(4) 3-Dehydroshikimate <=> Shikimate. Shikimate + NADP+ <=> 3-Dehydroshikimate + NADPH + H+ (R02413, EC 1.1.1.25). Catalysed by shikimate dehydrogenase: KWG56_15090.
(5) Shikimate <=> Shikimate 3-phosphate. ATP + Shikimate <=> ADP + Shikimate 3-phosphate (R02412, EC 2.7.1.71). Catalysed by shikimate kinase: KWG56_03675.
(6) Shikimate 3-phosphate <=> 5-O-(1-Carboxyvinyl)-3-phosphoshikimate. Phosphoenolpyruvate + Shikimate 3-phosphate <=> Orthophosphate + 5-O-(1-Carboxyvinyl)-3-phosphoshikimate (R03460, EC 2.5.1.19). Catalysed by 3-phosphoshikimate 1-carboxyvinyltransferase: aroA (KWG56_12275).
(7) 5-O-(1-Carboxyvinyl)-3-phosphoshikimate <=> Chorismate. 5-O-(1-Carboxyvinyl)-3-phosphoshikimate <=> Chorismate + Orthophosphate (R01714, EC 4.2.3.5). Catalysed by chorismate synthase: aroC (KWG56_02415).

[Reaction sequence 5]
(1) Chorismate <=> Anthranilate. Chorismate + Ammonia <=> Anthranilate + Pyruvate + H2O (R00985, EC 4.1.3.27). Catalysed by anthranilate synthase component I: trpE (KWG56_04855); anthranilate synthase component II: KWG56_04845. Alternatively: Chorismate + L-Glutamine <=> Anthranilate + Pyruvate + L-Glutamate (R00986, EC 4.1.3.27). Catalysed by anthranilate synthase component I: trpE; anthranilate synthase component II: KWG56_04845.
(2) Anthranilate <=> N-(5-Phospho-D-ribosyl)anthranilate. N-(5-Phospho-D-ribosyl)anthranilate + Diphosphate <=> Anthranilate + 5-Phospho-alpha-D-ribose 1-diphosphate (R01073, EC 2.4.2.18). Catalysed by anthranilate phosphoribosyltransferase: trpD (KWG56_04840).
(3) N-(5-Phospho-D-ribosyl)anthranilate <=> 1-(2-Carboxyphenylamino)-1-deoxy-D-ribulose 5-phosphate (R03509, EC 5.3.1.24). Catalysed by phosphoribosylanthranilate isomerase: KWG56_12425.
(4) 1-(2-Carboxyphenylamino)-1-deoxy-D-ribulose 5-phosphate <=> Indoleglycerol phosphate. 1-(2-Carboxyphenylamino)-1-deoxy-D-ribulose 5-phosphate <=> Indoleglycerol phosphate + CO2 + H2O (R03508, EC 4.1.1.48). Catalysed by indole-3-glycerol phosphate synthase: trpC (KWG56_04835).
(5) Indoleglycerol phosphate <=> L-Tryptophan. L-Serine + Indoleglycerol phosphate <=> L-Tryptophan + D-Glyceraldehyde 3-phosphate + H2O (R02722, EC 4.2.1.20). Catalysed by tryptophan synthase alpha chain: trpA (KWG56_12410); tryptophan synthase beta chain: trpB (KWG56_12420).

[Reaction sequence 6]
(1) Acetyl-CoA + Oxaloacetate <=> Citrate. Citrate + CoA <=> Acetyl-CoA + H2O + Oxaloacetate (R00351, EC 2.3.3.1). Catalysed by citrate synthase: gltA (KWG56_04815), KWG56_12460.
(2) Citrate <=> cis-Aconitate. Citrate <=> cis-Aconitate + H2O (R01325, EC 4.2.1.3). Catalysed by aconitate hydratase: acnA (KWG56_15975); aconitate hydratase 2 / 2-methylisocitrate dehydratase: acnB (KWG56_15995).
(3) cis-Aconitate <=> Isocitrate. Isocitrate <=> cis-Aconitate + H2O (R01900, EC 4.2.1.3). Catalysed by aconitate hydratase: acnA; aconitate hydratase 2 / 2-methylisocitrate dehydratase: acnB.
(4) Isocitrate <=> Glyoxylate. Isocitrate <=> Succinate + Glyoxylate (R00479, EC 4.1.3.1). Catalysed by isocitrate/methylisocitrate lyase: aceA (KWG56_09395).
(5) Acetyl-CoA + Glyoxylate <=> (S)-Malate. (S)-Malate + CoA <=> Acetyl-CoA + H2O + Glyoxylate (R00472, EC 2.3.3.9). Catalysed by malate synthase: KWG56_12325.
(6) (S)-Malate <=> Oxaloacetate. (S)-Malate + NAD+ <=> Oxaloacetate + NADH + H+ (R00342, EC 1.1.1.37). Catalysed by malate dehydrogenase: mdh (KWG56_16075).

[Reaction sequence 7]
(1) L-Aspartate <=> 4-Phospho-L-aspartate. ATP + L-Aspartate <=> ADP + 4-Phospho-L-aspartate (R00480, EC 2.7.2.4). Catalysed by aspartate kinase: KWG56_16860.
(2) 4-Phospho-L-aspartate <=> L-Aspartate 4-semialdehyde. L-Aspartate 4-semialdehyde + Orthophosphate + NADP+ <=> 4-Phospho-L-aspartate + NADPH + H+ (R02291, EC 1.2.1.11). Catalysed by aspartate-semialdehyde dehydrogenase: KWG56_15425, KWG56_16060.
(3) L-Aspartate 4-semialdehyde <=> L-Homoserine. L-Homoserine + NAD+ <=> L-Aspartate 4-semialdehyde + NADH + H+ (R01773, EC 1.1.1.3). Catalysed by homoserine dehydrogenase: KWG56_11630. Alternatively: L-Homoserine + NADP+ <=> L-Aspartate 4-semialdehyde + NADPH + H+ (R01775, EC 1.1.1.3). Catalysed by homoserine dehydrogenase: KWG56_11630.
(4) L-Homoserine <=> O-Phospho-L-homoserine. ATP + L-Homoserine <=> ADP + O-Phospho-L-homoserine (R01771, EC 2.7.1.39). Catalysed by homoserine kinase type II: thrB (KWG56_11625).
(5) O-Phospho-L-homoserine <=> L-Threonine. O-Phospho-L-homoserine + H2O <=> L-Threonine + Orthophosphate (R01466, EC 4.2.3.1). Catalysed by threonine synthase: thrC (KWG56_11615).

[Reaction sequence 8]
(1) L-Valine <=> 3-Methyl-2-oxobutanoic acid. Reaction R01214 (KWG56_01070, KWG56_10280), as in step 5 of reaction sequence 1.
(2) 3-Methyl-2-oxobutanoic acid <=> 2-Dehydropantoate. 5,10-Methylenetetrahydrofolate + 3-Methyl-2-oxobutanoic acid + H2O <=> Tetrahydrofolate + 2-Dehydropantoate (R01226, EC 2.1.2.11). Catalysed by 3-methyl-2-oxobutanoate hydroxymethyltransferase: panB (KWG56_07660).
(3) 2-Dehydropantoate <=> (R)-Pantoate. (R)-Pantoate + NADP+ <=> 2-Dehydropantoate + NADPH + H+ (R02472, EC 1.1.1.169). Catalysed by 2-dehydropantoate 2-reductase: panE (KWG56_00165), panE (KWG56_11820).
(4) New starting compound: L-Aspartate <=> beta-Alanine. L-Aspartate <=> beta-Alanine + CO2 (R00489, EC 4.1.1.11). Catalysed by aspartate 1-decarboxylase: KWG56_00850.
(5) (R)-Pantoate + beta-Alanine <=> Pantothenate. ATP + (R)-Pantoate + beta-Alanine <=> AMP + Diphosphate + Pantothenate (R02473, EC 6.3.2.1). Catalysed by pantoate--beta-alanine ligase: panC (KWG56_06470).

[Reaction sequence 9]
(1) 3-Methyl-2-oxobutanoic acid + Acetyl-CoA <=> alpha-Isopropylmalate. alpha-Isopropylmalate + CoA <=> Acetyl-CoA + 3-Methyl-2-oxobutanoic acid + H2O (R01213, EC 2.3.3.13). Catalysed by 2-isopropylmalate synthase: leuA (KWG56_12820).
(2) alpha-Isopropylmalate <=> (2R,3S)-3-Isopropylmalate. alpha-Isopropylmalate <=> 2-Isopropylmaleate + H2O (R03968, EC 4.2.1.33). Catalysed by 3-isopropylmalate/(R)-2-methylmalate dehydratase large subunit: leuC (KWG56_10275); 3-isopropylmalate/(R)-2-methylmalate dehydratase small subunit: leuD (KWG56_10270). Then: (2R,3S)-3-Isopropylmalate <=> 2-Isopropylmaleate + H2O (R04001, EC 4.2.1.33). Catalysed by 3-isopropylmalate/(R)-2-methylmalate dehydratase large subunit: leuC; 3-isopropylmalate/(R)-2-methylmalate dehydratase small subunit: leuD.
(3) (2R,3S)-3-Isopropylmalate => 4-Methyl-2-oxopentanoate. (2R,3S)-3-Isopropylmalate + NAD+ <=> (2S)-2-Isopropyl-3-oxosuccinate + NADH + H+ (R04426, EC 1.1.1.85). Catalysed by 3-isopropylmalate dehydrogenase: leuB (KWG56_10265). Then: 4-Methyl-2-oxopentanoate + CO2 <=> (2S)-2-Isopropyl-3-oxosuccinate (R01652). Non-enzymatic.

[Reaction sequence 10]
(1) D-Glucose 1-phosphate <=> dTDP-glucose. dTTP + D-Glucose 1-phosphate <=> Diphosphate + dTDP-glucose (R02328, EC 2.7.7.24). Catalysed by glucose-1-phosphate thymidylyltransferase: rfbA (KWG56_13065).
(2) dTDP-glucose <=> dTDP-4-oxo-6-deoxy-D-glucose. dTDP-glucose <=> dTDP-4-oxo-6-deoxy-D-glucose + H2O (R06513, EC 4.2.1.46). Catalysed by dTDP-glucose 4,6-dehydratase: rfbB (KWG56_13055).
(3) dTDP-4-oxo-6-deoxy-D-glucose <=> dTDP-4-dehydro-beta-L-rhamnose (R06514, EC 5.1.3.13). Catalysed by dTDP-4-dehydrorhamnose 3,5-epimerase: rfbC (KWG56_13050).
(4) dTDP-4-dehydro-beta-L-rhamnose <=> dTDP-L-rhamnose. dTDP-L-rhamnose + NADP+ <=> dTDP-4-dehydro-beta-L-rhamnose + NADPH + H+ (R02777, EC 1.1.1.133). Catalysed by dTDP-4-dehydrorhamnose reductase: rfbD (KWG56_13060).

[Reaction sequence 11]
(1) L-Serine <=> O-Acetyl-L-serine. L-Serine + Acetyl-CoA <=> O-Acetyl-L-serine + CoA (R00586, EC 2.3.1.30). Catalysed by serine O-acetyltransferase: cysE (KWG56_06865).
(2) O-Acetyl-L-serine + Hydrogen sulfide <=> L-Cysteine. O-Acetyl-L-serine + Hydrogen sulfide <=> L-Cysteine + Acetate (R00897, EC 2.5.1.47). Catalysed by cysteine synthase: KWG56_01900, KWG56_07730, cysK (KWG56_10550).

[Reaction sequence 12 (genes listed for only part of it)]
(1) Dimethylallyl diphosphate + Isopentenyl diphosphate <=> Geranyl diphosphate. Dimethylallyl diphosphate + Isopentenyl diphosphate <=> Diphosphate + Geranyl diphosphate (R01658, EC 2.5.1.1). Catalysed by farnesyl diphosphate synthase: KWG56_01805.
(2) Geranyl diphosphate + Isopentenyl diphosphate <=> trans,trans-Farnesyl diphosphate. Geranyl diphosphate + Isopentenyl diphosphate <=> Diphosphate + trans,trans-Farnesyl diphosphate (R02003, EC 2.5.1.10). Catalysed by farnesyl diphosphate synthase: KWG56_01805.
(3) trans,trans-Farnesyl diphosphate + Isopentenyl diphosphate <=> Geranylgeranyl diphosphate. Reaction R02061. No gene is listed for this step.

[Reaction sequence 13 (genes listed for only part of it)]
(1) GTP <=> 2,5-Diamino-6-(5-phospho-D-ribosylamino)pyrimidin-4(3H)-one. GTP + 4 H2O <=> Formate + 2,5-Diamino-6-(5-phospho-D-ribosylamino)pyrimidin-4(3H)-one + 2 Orthophosphate (R00425, EC 3.5.4.25). Catalysed by 3,4-dihydroxy 2-butanone 4-phosphate synthase / GTP cyclohydrolase II: ribB (KWG56_05210).
(2) 2,5-Diamino-6-(5-phospho-D-ribosylamino)pyrimidin-4(3H)-one <=> 5-Amino-6-(5'-phosphoribosylamino)uracil. 2,5-Diamino-6-(5-phospho-D-ribosylamino)pyrimidin-4(3H)-one + H2O <=> 5-Amino-6-(5'-phosphoribosylamino)uracil + Ammonia (R03459, EC 3.5.4.26). Catalysed by diaminohydroxyphosphoribosylaminopyrimidine deaminase / 5-amino-6-(5-phosphoribosylamino)uracil reductase: ribD (KWG56_05220), KWG56_17520.
(3) 5-Amino-6-(5'-phosphoribosylamino)uracil <=> 5-Amino-6-(5'-phospho-D-ribitylamino)uracil. 5-Amino-6-(5'-phospho-D-ribitylamino)uracil + NADP+ <=> 5-Amino-6-(5'-phosphoribosylamino)uracil + NADPH + H+ (R03458, EC 1.1.1.193). Catalysed by diaminohydroxyphosphoribosylaminopyrimidine deaminase / 5-amino-6-(5-phosphoribosylamino)uracil reductase: ribD, KWG56_17520.
(4) 5-Amino-6-(5'-phospho-D-ribitylamino)uracil <=> 5-Amino-6-(1-D-ribitylamino)uracil. Reaction R07280. No gene is listed for this step.
(5) New starting compound: D-Ribulose 5-phosphate <=> L-3,4-Dihydroxybutan-2-one 4-phosphate. D-Ribulose 5-phosphate <=> L-3,4-Dihydroxybutan-2-one 4-phosphate + Formate (R07281, EC 4.1.99.12). Catalysed by 3,4-dihydroxy 2-butanone 4-phosphate synthase / GTP cyclohydrolase II: ribB.
(6) 5-Amino-6-(1-D-ribitylamino)uracil + L-3,4-Dihydroxybutan-2-one 4-phosphate <=> 6,7-Dimethyl-8-(D-ribityl)lumazine. 5-Amino-6-(1-D-ribitylamino)uracil + L-3,4-Dihydroxybutan-2-one 4-phosphate <=> 6,7-Dimethyl-8-(D-ribityl)lumazine + 2 H2O + Orthophosphate (R04457, EC 2.5.1.78). Catalysed by 6,7-dimethyl-8-ribityllumazine synthase: ribH (KWG56_05205).
(7) 6,7-Dimethyl-8-(D-ribityl)lumazine <=> Riboflavin. 2 6,7-Dimethyl-8-(D-ribityl)lumazine <=> Riboflavin + 5-Amino-6-(1-D-ribitylamino)uracil (R00066, EC 2.5.1.9). Catalysed by riboflavin synthase: KWG56_05215.
(8) Riboflavin <=> FMN. ATP + Riboflavin <=> ADP + FMN (R00549, EC 2.7.1.26). Catalysed by riboflavin kinase / FMN adenylyltransferase: KWG56_09955.
(9) FMN <=> FAD. ATP + FMN <=> Diphosphate + FAD (R00161, EC 2.7.7.2). Catalysed by riboflavin kinase / FMN adenylyltransferase: KWG56_09955.

[Reaction sequence 14 (genes listed for only part of it)]
(1) L-Glutamate <=> L-Glutamyl-tRNA(Glu). tRNA(Glu) + L-Glutamate + ATP <=> L-Glutamyl-tRNA(Glu) + Diphosphate + AMP (R05578, EC 6.1.1.17). Catalysed by glutamyl-tRNA synthetase: gltX (KWG56_04820), gltX (KWG56_07430).
(2) L-Glutamyl-tRNA(Glu) <=> (S)-4-Amino-5-oxopentanoate. Reaction R04109. No gene is listed for this step.
(3) (S)-4-Amino-5-oxopentanoate <=> 5-Aminolevulinate. Reaction R02272. No gene is listed for this step.
(4) 5-Aminolevulinate <=> Porphobilinogen. 2 5-Aminolevulinate <=> Porphobilinogen + 2 H2O (R00036, EC 4.2.1.24). Catalysed by porphobilinogen synthase: hemB (KWG56_05265).
(5) Porphobilinogen <=> Hydroxymethylbilane. 4 Porphobilinogen + H2O <=> Hydroxymethylbilane + 4 Ammonia (R00084, EC 2.5.1.61). Catalysed by hydroxymethylbilane synthase: hemC (KWG56_17200).
(6) Hydroxymethylbilane <=> Uroporphyrinogen III. Hydroxymethylbilane <=> Uroporphyrinogen III + H2O (R03165, EC 4.2.1.75). Catalysed by uroporphyrinogen-III synthase: KWG56_17195.
(7) Uroporphyrinogen III <=> Coproporphyrinogen III. Uroporphyrinogen III <=> Coproporphyrinogen III + 4 CO2 (R03197, EC 4.1.1.37). Catalysed by uroporphyrinogen decarboxylase: hemE (KWG56_15075).
(8) Coproporphyrinogen III <=> Protoporphyrinogen IX. Coproporphyrinogen III + Oxygen <=> Protoporphyrinogen IX + 2 CO2 + 2 H2O (R03220, EC 1.3.3.3). Catalysed by coproporphyrinogen III oxidase: hemF (KWG56_02095). Alternatively: Coproporphyrinogen III + 2 S-Adenosyl-L-methionine <=> Protoporphyrinogen IX + 2 CO2 + 2 L-Methionine + 2 5'-Deoxyadenosine (R06895, EC 1.3.98.3). Catalysed by oxygen-independent coproporphyrinogen III oxidase: hemN (KWG56_05475).
(9) Protoporphyrinogen IX => Protoporphyrin. Protoporphyrinogen IX + 3 Acceptor <=> Protoporphyrin + 3 Reduced acceptor (R12605, EC 1.3.99.-). Catalysed by protoporphyrinogen IX oxidase: KWG56_15065.
(10) Protoporphyrin <=> Heme. Protoporphyrin + Fe2+ <=> Heme + 2 H+ (R00310, EC 4.98.1.1). Catalysed by protoporphyrin/coproporphyrin ferrochelatase: hemH (KWG56_15070).

[Reaction sequence 15 (genes listed for only part of it)]
(1) L-Aspartate <=> 4-Phospho-L-aspartate. Reaction R00480 (KWG56_16860), as in step 1 of reaction sequence 7.
(2) 4-Phospho-L-aspartate <=> L-Aspartate 4-semialdehyde. Reaction R02291 (KWG56_15425, KWG56_16060), as in step 2 of reaction sequence 7.
(3) L-Aspartate 4-semialdehyde <=> (2S,4S)-4-Hydroxy-2,3,4,5-tetrahydrodipicolinate. L-Aspartate 4-semialdehyde + Pyruvate <=> (2S,4S)-4-Hydroxy-2,3,4,5-tetrahydrodipicolinate + H2O (R10147, EC 4.3.3.7). Catalysed by 4-hydroxy-tetrahydrodipicolinate synthase: dapA (KWG56_05395).
(4) (2S,4S)-4-Hydroxy-2,3,4,5-tetrahydrodipicolinate <=> 2,3,4,5-Tetrahydrodipicolinate. 2,3,4,5-Tetrahydrodipicolinate + NAD+ + H2O <=> (2S,4S)-4-Hydroxy-2,3,4,5-tetrahydrodipicolinate + NADH + H+ (R04198, EC 1.17.1.8). Catalysed by 4-hydroxy-tetrahydrodipicolinate reductase: dapB (KWG56_16165). Alternatively: 2,3,4,5-Tetrahydrodipicolinate + NADP+ + H2O <=> (2S,4S)-4-Hydroxy-2,3,4,5-tetrahydrodipicolinate + NADPH + H+ (R04199, EC 1.17.1.8). Catalysed by 4-hydroxy-tetrahydrodipicolinate reductase: dapB.
(5) 2,3,4,5-Tetrahydrodipicolinate <=> LL-2,6-Diaminoheptanedioate. Reaction R07613. No gene is listed for this step.
(6) LL-2,6-Diaminoheptanedioate <=> meso-2,6-Diaminoheptanedioate (R02735, EC 5.1.1.7). Catalysed by diaminopimelate epimerase: dapF (KWG56_14880).
(7) meso-2,6-Diaminoheptanedioate <=> L-Lysine. meso-2,6-Diaminoheptanedioate <=> L-Lysine + CO2 (R00451, EC 4.1.1.20). Catalysed by diaminopimelate decarboxylase: lysA (KWG56_13175).

[Reaction sequence 16 (genes listed for only part of it)]
(1) Chorismate <=> 4-Hydroxybenzoate. Reaction R01302. No gene is listed for this step.
(2) 4-Hydroxybenzoate + all-trans-Polyprenyl diphosphate <=> 4-Hydroxy-3-polyprenylbenzoate. all-trans-Polyprenyl diphosphate + 4-Hydroxybenzoate <=> 4-Hydroxy-3-polyprenylbenzoate + Diphosphate (R05000, EC 2.5.1.39). Catalysed by 4-hydroxybenzoate polyprenyltransferase: KWG56_11565.
(3) 4-Hydroxy-3-polyprenylbenzoate <=> 2-Polyprenylphenol. 2-Polyprenylphenol + CO2 <=> 4-Hydroxy-3-polyprenylbenzoate (R04985, EC 4.1.1.98). Catalysed by 4-hydroxy-3-polyprenylbenzoate decarboxylase: KWG56_09545; flavin prenyltransferase: KWG56_02315.
(4) 2-Polyprenylphenol <=> 2-Polyprenyl-6-hydroxyphenol. Reaction R08768. No gene is listed for this step.
(5) 2-Polyprenyl-6-hydroxyphenol <=> 2-Polyprenyl-6-methoxyphenol. 2-Polyprenyl-6-hydroxyphenol + S-Adenosyl-L-methionine <=> 2-Polyprenyl-6-methoxyphenol + S-Adenosyl-L-homocysteine (R08769, EC 2.1.1.222). Catalysed by 2-polyprenyl-6-hydroxyphenyl methylase / 3-demethylubiquinone-9 3-methyltransferase: ubiG (KWG56_16865).
(6) 2-Polyprenyl-6-methoxyphenol <=> 2-Methoxy-6-all-trans-polyprenyl-1,4-benzoquinol. 2-Polyprenyl-6-methoxyphenol + Oxygen <=> 2-Methoxy-6-all-trans-polyprenyl-1,4-benzoquinol + H2O (R12658, EC 1.14.13.-). Catalysed by 2-octaprenyl-6-methoxyphenol hydroxylase: KWG56_14850.
(7) 2-Methoxy-6-all-trans-polyprenyl-1,4-benzoquinol <=> 5-Methoxy-2-methyl-3-(all-trans-polyprenyl)benzene-1,4-diol. S-Adenosyl-L-methionine + 2-Methoxy-6-all-trans-polyprenyl-1,4-benzoquinol <=> S-Adenosyl-L-homocysteine + 5-Methoxy-2-methyl-3-(all-trans-polyprenyl)benzene-1,4-diol (R09737, EC 2.1.1.201). Catalysed by demethylmenaquinone methyltransferase / 2-methoxy-6-polyprenyl-1,4-benzoquinol methylase: KWG56_16650.
(8) 5-Methoxy-2-methyl-3-(all-trans-polyprenyl)benzene-1,4-diol <=> 3-Demethylubiquinol. 5-Methoxy-2-methyl-3-(all-trans-polyprenyl)benzene-1,4-diol + Reduced acceptor + Oxygen <=> 3-Demethylubiquinol + Acceptor + H2O (R12067, EC 1.14.99.60). Catalysed by 3-demethoxyubiquinol 3-hydroxylase: KWG56_17330.
(9) 3-Demethylubiquinol <=> Ubiquinol. S-Adenosyl-L-methionine + 3-Demethylubiquinol <=> S-Adenosyl-L-homocysteine + Ubiquinol (R12657, EC 2.1.1.64). Catalysed by 2-polyprenyl-6-hydroxyphenyl methylase / 3-demethylubiquinone-9 3-methyltransferase: ubiG.

[Reaction sequence 17 (genes listed for only part of it)]
(1) L-Glutamyl-tRNA(Glu) <=> (S)-4-Amino-5-oxopentanoate. Reaction R04109. No gene is listed for this step.
(2) (S)-4-Amino-5-oxopentanoate <=> 5-Aminolevulinate. Reaction R02272. No gene is listed for this step.
(3) 5-Aminolevulinate <=> Porphobilinogen. Reaction R00036 (hemB), as in step 4 of reaction sequence 14.
(4) Porphobilinogen <=> Hydroxymethylbilane. Reaction R00084 (hemC), as in step 5 of reaction sequence 14.
(5) Hydroxymethylbilane <=> Uroporphyrinogen III. Reaction R03165 (KWG56_17195), as in step 6 of reaction sequence 14.
(6) Uroporphyrinogen III <=> Precorrin 2. 2 S-Adenosyl-L-methionine + Uroporphyrinogen III <=> 2 S-Adenosyl-L-homocysteine + Precorrin 2 (R03194, EC 2.1.1.107). Catalysed by uroporphyrin-III C-methyltransferase / precorrin-2 dehydrogenase / sirohydrochlorin ferrochelatase: cysG (KWG56_01880).
(7) Precorrin 2 <=> Sirohydrochlorin. Precorrin 2 + NAD+ <=> Sirohydrochlorin + NADH + H+ (R03947, EC 1.3.1.76). Catalysed by uroporphyrin-III C-methyltransferase / precorrin-2 dehydrogenase / sirohydrochlorin ferrochelatase: cysG.
(8) Sirohydrochlorin <=> Siroheme. Siroheme + 2 H+ <=> Fe2+ + Sirohydrochlorin (R02864, EC 4.99.1.4). Catalysed by uroporphyrin-III C-methyltransferase / precorrin-2 dehydrogenase / sirohydrochlorin ferrochelatase: cysG.

[Reaction sequence 18 (genes listed for only part of it)]
(1) Ammonia <=> L-Glutamine. ATP + L-Glutamate + Ammonia <=> ADP + Orthophosphate + L-Glutamine (R00253, EC 6.3.1.2). Catalysed by glutamine synthetase: glnA (KWG56_04960).
(2) L-Glutamine <=> Carbamoyl phosphate. 2 ATP + L-Glutamine + HCO3- + H2O <=> 2 ADP + Orthophosphate + L-Glutamate + Carbamoyl phosphate (R00575, EC 6.3.5.5). Catalysed by carbamoyl-phosphate synthase large subunit: carB (KWG56_00250); carbamoyl-phosphate synthase small subunit: carA (KWG56_11660).
(3) Carbamoyl phosphate <=> L-Citrulline. Carbamoyl phosphate + L-Ornithine <=> Orthophosphate + L-Citrulline (R01398, EC 2.1.3.3). Catalysed by ornithine carbamoyltransferase: argF (KWG56_13350).
(4) L-Citrulline <=> N-(L-Arginino)succinate. ATP + L-Citrulline + L-Aspartate <=> AMP + Diphosphate + N-(L-Arginino)succinate (R01954, EC 6.3.4.5). Catalysed by argininosuccinate synthase: KWG56_13525.
(5) N-(L-Arginino)succinate <=> L-Arginine. N-(L-Arginino)succinate <=> Fumarate + L-Arginine (R01086, EC 4.3.2.1). Catalysed by argininosuccinate lyase: argH (KWG56_13165).
(6) L-Arginine <=> CO2 + Ammonia. Reaction R13308. No gene is listed for this step.

[Further reactions]
3-Oxo-OPC8-CoA <=> OPC6-CoA. OPC6-CoA + Acetyl-CoA <=> CoA + 3-Oxo-OPC8-CoA (R07891, EC 2.3.1.16). Catalysed by acetyl-CoA acyltransferase: KWG56_17335.
3-Oxo-OPC6-CoA <=> OPC4-CoA. OPC4-CoA + Acetyl-CoA <=> CoA + 3-Oxo-OPC6-CoA (R07895, EC 2.3.1.16). Catalysed by acetyl-CoA acyltransferase: KWG56_17335.
3-Oxo-OPC4-CoA <=> (+)-7-Isojasmonic acid CoA. (+)-7-Isojasmonic acid CoA + Acetyl-CoA <=> CoA + 3-Oxo-OPC4-CoA (R07899, EC 2.3.1.16). Catalysed by acetyl-CoA acyltransferase: KWG56_17335.
Geranylgeranyl diphosphate <=> Prephytoene diphosphate. 2 Geranylgeranyl diphosphate <=> Diphosphate + Prephytoene diphosphate (R02065, EC 2.5.1.32). Catalysed by 15-cis-phytoene synthase: KWG56_07525.
Prephytoene diphosphate <=> 15-cis-Phytoene. Prephytoene diphosphate <=> Diphosphate + 15-cis-Phytoene (R04218, EC 2.5.1.32). Catalysed by 15-cis-phytoene synthase: KWG56_07525.
Acetyl-CoA <=> Acetoacetyl-CoA. 2 Acetyl-CoA <=> CoA + Acetoacetyl-CoA (R00238, EC 2.3.1.16, 2.3.1.9). Catalysed by acetyl-CoA C-acetyltransferase: KWG56_10840, KWG56_10925, KWG56_13130, KWG56_14490, KWG56_17335.
trans-Anhydromevalonate 5-phosphate <=> Isopentenyl phosphate. trans-Anhydromevalonate 5-phosphate <=> Isopentenyl phosphate + CO2 (R12895, EC 4.1.1.126). Catalysed by flavin prenyltransferase: KWG56_02315.
Chorismate <=> Isochorismate (R01717, EC 5.4.4.2). Catalysed by isochorismate synthase: KWG56_03270.
2-Phosphoglycolate <=> Glycolate. 2-Phosphoglycolate + H2O <=> Glycolate + Orthophosphate (R01334, EC 3.1.3.18). Catalysed by phosphoglycolate phosphatase: KWG56_04155.
Hydrogen peroxide <=> Oxygen. 2 Hydrogen peroxide <=> Oxygen + 2 H2O (R00009, EC 1.11.1.6). Catalysed by catalase: KWG56_00975, KWG56_16005.
Glycine <=> L-Serine. 5,10-Methylenetetrahydrofolate + Glycine + H2O <=> Tetrahydrofolate + L-Serine (R00945, EC 2.1.2.1). Catalysed by glycine hydroxymethyltransferase: KWG56_05230, KWG56_11850.
Hydroxypyruvate <=> D-Glycerate. D-Glycerate + NAD+ <=> Hydroxypyruvate + NADH + H+ (R01388, EC 1.1.1.26). Catalysed by glyoxylate reductase: KWG56_15445.
D-Glycerate <=> 3-Phospho-D-glycerate. ATP + D-Glycerate <=> ADP + 3-Phospho-D-glycerate (R01514, EC 2.7.1.31). Catalysed by D-glycerate 3-kinase: KWG56_16125.
Glycine <=> Ammonia. Glycine + Tetrahydrofolate + NAD+ <=> 5,10-Methylenetetrahydrofolate + Ammonia + CO2 + NADH + H+ (R01221, EC 1.4.1.27). Catalysed by glycine cleavage system P protein (glycine dehydrogenase): gcvP (KWG56_11835); glycine cleavage system P protein (glycine dehydrogenase) subunit 1: gcvPA (KWG56_09725); glycine cleavage system P protein (glycine dehydrogenase) subunit 2: gcvPB (KWG56_09730); dihydrolipoyl dehydrogenase: lpdA (KWG56_06085), lpdA (KWG56_08525), lpdA (KWG56_14595), lpdA (KWG56_15230); glycine cleavage system T protein (aminomethyltransferase): gcvT (KWG56_09710), gcvT (KWG56_11845); glycine cleavage system H protein: gcvH (KWG56_09715), gcvH (KWG56_11840).
Demethylmenaquinol <=> Menaquinol. Demethylmenaquinol + S-Adenosyl-L-methionine <=> Menaquinol + S-Adenosyl-L-homocysteine (R09736, EC 2.1.1.163). Catalysed by demethylmenaquinone methyltransferase / 2-methoxy-6-polyprenyl-1,4-benzoquinol methylase: KWG56_16650.
3,4-Dihydroxy-L-phenylalanine <=> 4,5-seco-Dopa. 3,4-Dihydroxy-L-phenylalanine + Oxygen <=> 4,5-seco-Dopa (R08836, EC 1.13.11.-). Catalysed by 4,5-DOPA dioxygenase extradiol: ygiD (KWG56_06155).
D-Mannose 6-phosphate <=> D-Mannose 1-phosphate (R01818, EC 5.4.2.8). Catalysed by phosphomannomutase / phosphoglucomutase: KWG56_17510.
Glycine <=> 5-Aminolevulinate. Succinyl-CoA + Glycine <=> 5-Aminolevulinate + CoA + CO2 (R00830, EC 2.3.1.37). Catalysed by 5-aminolevulinate synthase: hemA (KWG56_05255).
Anthraniloyl-CoA <=> 2-Methylquinolin-4-ol. Anthraniloyl-CoA + 2 Malonyl-CoA <=> 2-Methylquinolin-4-ol + 3 CO2 + 3 CoA (R12049, EC 2.3.1.-). Catalysed by acyl carrier protein: KWG56_03770.
Indoleglycerol phosphate <=> Indole. Indoleglycerol phosphate <=> Indole + D-Glyceraldehyde 3-phosphate (R02340, EC 4.2.1.20). Catalysed by tryptophan synthase alpha chain: trpA; tryptophan synthase beta chain: trpB.
L-Methionine <=> S-Adenosyl-L-methionine. Orthophosphate + Diphosphate + S-Adenosyl-L-methionine <=> ATP + L-Methionine + H2O (R00177, EC 2.5.1.6). Catalysed by S-adenosylmethionine synthetase: metK (KWG56_17525).
L-Tryptophan <=> 7-Chloro-L-tryptophan. L-Tryptophan + FADH2 + Cl- + Oxygen + H+ <=> 7-Chloro-L-tryptophan + FAD + 2 H2O (R09570, EC 1.14.19.9). Catalysed by tryptophan 7-halogenase: KWG56_10000.
Prephenate <=> Phenylpyruvate. Prephenate <=> Phenylpyruvate + H2O + CO2 (R01373, EC 4.2.1.51). Catalysed by prephenate dehydratase: KWG56_06480.
Phenylpyruvate <=> L-Phenylalanine. L-Phenylalanine + 2-Oxoglutarate <=> Phenylpyruvate + L-Glutamate (R00694, EC 2.6.1.1, 2.6.1.9). Catalysed by aspartate aminotransferase: KWG56_06415; histidinol-phosphate aminotransferase: hisC.
L-Arogenate <=> L-Phenylalanine. L-Arogenate <=> L-Phenylalanine + H2O + CO2 (R00691, EC 4.2.1.51). Catalysed by prephenate dehydratase: KWG56_06480.
L-Glutamate + L-Cysteine => gamma-L-Glutamyl-L-cysteine. ATP + L-Glutamate + L-Cysteine <=> ADP + Orthophosphate + gamma-L-Glutamyl-L-cysteine (R00894, EC 6.3.2.2). Catalysed by glutamate---cysteine ligase: KWG56_11365.
trans,trans-Farnesyl diphosphate <=> di-trans,poly-cis-Undecaprenyl diphosphate. trans,trans-Farnesyl diphosphate + 8 Isopentenyl diphosphate <=> di-trans,poly-cis-Undecaprenyl diphosphate + 8 Diphosphate (R06447, EC 2.5.1.31). Catalysed by undecaprenyl diphosphate synthase: uppS (KWG56_04755).
trans,trans-Farnesyl diphosphate <=> all-trans-Octaprenyl diphosphate. trans,trans-Farnesyl diphosphate + 5 Isopentenyl diphosphate <=> all-trans-Octaprenyl diphosphate + 5 Diphosphate (R09248, EC 2.5.1.90). Catalysed by octaprenyl-diphosphate synthase: KWG56_07535.
Acyl-carrier protein + Malonyl-CoA <=> Malonyl-[acyl-carrier protein]. Malonyl-CoA + Acyl-carrier protein <=> CoA + Malonyl-[acyl-carrier protein] (R01626, EC 2.3.1.39). Catalysed by [acyl-carrier-protein] S-malonyltransferase: fabD (KWG56_03760).
Acetyl-CoA <=> Malonyl-CoA. ATP + Acetyl-CoA + HCO3- <=> ADP + Orthophosphate + Malonyl-CoA (R00742, EC 6.4.1.2). Catalysed by acetyl-CoA carboxylase, biotin carboxylase subunit: accC (KWG56_03570); acetyl-CoA carboxylase carboxyl transferase subunit alpha: KWG56_03665; acetyl-CoA carboxylase carboxyl transferase subunit beta: accD (KWG56_12405); acetyl-CoA carboxylase biotin carboxyl carrier protein: accB (KWG56_03575).
Acetaldehyde <=> Acetate. Acetaldehyde + NAD+ + H2O <=> Acetate + NADH + H+ (R00710, EC 1.2.1.3). Catalysed by aldehyde dehydrogenase (NAD+): KWG56_02530.
Acetate <=> Acetyl-CoA. ATP + Acetate + CoA <=> AMP + Diphosphate + Acetyl-CoA (R00235, EC 6.2.1.1). Catalysed by acetyl-CoA synthetase: acs (KWG56_12810).
Propanoyl-CoA + Acetyl-CoA <=> 2-Methylacetoacetyl-CoA. Propanoyl-CoA + Acetyl-CoA <=> CoA + 2-Methylacetoacetyl-CoA (R00927, EC 2.3.1.16). Catalysed by acetyl-CoA acyltransferase: KWG56_17335.

The pathway described above: Biosynthesis of secondary metabolites - Brevundimonas nasdae
KEGG pathway bnd01110
Class: Pathway map
